One subsystem of 1496.5982.PATRIC.KEGGprot.bhi (csbl/cdifficile_diet_interactions), a genome-scale metabolic model of an organism or community that the file does not name: 41 reactions.
The model file names no subsystems; reactions are grouped by the subsystem or pathway that their identifiers have in BiGG, VMH, KEGG or MetaCyc, so a group may be only a fragment of its pathway.

1. Cotransport of L-methionine and H+
   2 L-Methionine [extracellular] + 2 H+ [extracellular] ⇌ 2 L-Methionine [cytosol] + 2 H+ [cytosol]

2. sodium proton antiporter (H:NA is 1.5)
   3 H+ [extracellular] + 2 Na+ [extracellular] ⇌ 3 H+ [cytosol] + 2 Na+ [cytosol]

3. TRANS-RXN0-240.cp
   BIOT [extracellular] ⇌ BIOT [cytosol]

4. L-tyrosine transport via diffusion (extracellular to periplasm)
   L-Tyrosine [extracellular] ⇌ L-Tyrosine [cytosol]

5. cobalt (Co+2) transport via diffusion (extracellular to periplasm)
   Co2+ [extracellular] ⇌ Co2+ [cytosol]

6. L-lysine transport via diffusion (extracellular to periplasm)
   L-Lysine [extracellular] ⇌ L-Lysine [cytosol]

7. nitrite Reductase (Ubiquinole-8, periplasm)
   Nitrite [extracellular] + 3 Ubiquinol-8 [extracellular] + H+ [extracellular] → 2 H2O [cytosol] + NH3 [cytosol] + 3 Ubiquinone-8 [cytosol]

8. Cotransport of L-phenylalanine and H+
   2 L-Phenylalanine [extracellular] + 2 H+ [extracellular] ⇌ 2 L-Phenylalanine [cytosol] + 2 H+ [cytosol]

9. Cotransport of L-leucine and H+
   2 L-Leucine [extracellular] + 2 H+ [extracellular] ⇌ 2 L-Leucine [cytosol] + 2 H+ [cytosol]

10. -
   L-Proline [extracellular] + L-Glutamate [extracellular] ⇌ L-Glutamate [cytosol] + L-Proline [cytosol]

11. Aspartate-glutamate transporter
   L-Glutamate [extracellular] + L-Aspartate [extracellular] ⇌ L-Glutamate [cytosol] + L-Aspartate [cytosol]

12. Hypoxanthine transport via diffusion (extracellular to periplasm)
   HYXN [extracellular] ⇌ HYXN [cytosol]

13. Trans-Rxnbwi-115362.Ce.Maizeexp.Val_Val
   L-Valine [extracellular] ⇌ L-Valine [cytosol]

14. Chloride/Proton Antiport
   2 Cl- [extracellular] + H+ [extracellular] ⇌ H+ [cytosol] + 2 Cl- [cytosol]

15. manganese transport in via permease (no H+)
   Mn2+ [extracellular] ⇌ Mn2+ [cytosol]

16. tryptophan uptake
   L-Tryptophan [extracellular] ⇌ L-Tryptophan [cytosol]

17. cytosine transport via diffusion (extracellular to periplasm)
   Cytosine [extracellular] ⇌ Cytosine [cytosol]

18. sucrose transport transport via diffusion (extracellular to periplasm)
   Sucrose [extracellular] ⇌ Sucrose [cytosol]

19. Trithionate Reductase
   Trithionate [extracellular] + Ubiquinol-8 [extracellular] ⇌ Sulfite [cytosol] + H2S2O3 [cytosol] + Ubiquinone-8 [cytosol]

20. sucrose transport via PEP:Pyr PTS
   Sucrose [extracellular] + Phosphoenolpyruvate [cytosol] ⇌ Pyruvate [cytosol] + 6-Phosphosucrose [cytosol]

21. Riboflavin permease
   Riboflavin [extracellular] ⇌ Riboflavin [cytosol]

22. Pantothenate transport via diffusion (extracellular to periplasm)
   PAN [extracellular] ⇌ PAN [cytosol]

23. magnesium transport in/out via permease (no H+), EC 1.A.35.-.-
   Mg [extracellular] ⇌ Mg [cytosol]

24. Glucose-6-phosphate transport via phosphate antiport
   D-glucose-6-phosphate [extracellular] + 2 Phosphate [extracellular] ⇌ 2 Phosphate [cytosol] + D-glucose-6-phosphate [cytosol]

25. D-Glucose 6-phosphate transport via proton symport
   H+ [extracellular] + D-glucose-6-phosphate [extracellular] ⇌ H+ [cytosol] + D-glucose-6-phosphate [cytosol]

26. RXN0-5267.cp
   4 H+ [extracellular] ⇌ 4 H+ [cytosol]

27. Nicotinamide Transport
   Nicotinamide [extracellular] ⇌ Nicotinamide [cytosol]

28. Folate Transport (Plasma Membrane)
   Folate [extracellular] ⇌ Folate [cytosol]

29. calcium (Ca+2) transport via diffusion (extracellular to periplasm)
   Ca2+ [extracellular] ⇌ Ca2+ [cytosol]

30. L-isoleucine transport via diffusion (extracellular to periplasm)
   L-Isoleucine [extracellular] ⇌ L-Isoleucine [cytosol]

31. Pyridoxine active transporter
   Pyridoxol [extracellular] + H2O [cytosol] + ATP [cytosol] → ADP [cytosol] + Phosphate [cytosol] + H+ [cytosol] + Pyridoxol [cytosol]

32. Cotransport of L-histidine and H+
   2 H+ [extracellular] + 2 L-Histidine [extracellular] ⇌ 2 H+ [cytosol] + 2 L-Histidine [cytosol]

33. L-arginine transport via diffusion (extracellular to periplasm)
   L-Arginine [extracellular] ⇌ L-Arginine [cytosol]

34. sodium independent glutamine/arginine exchange
   L-Arginine [extracellular] + L-Glutamine [extracellular] ⇌ L-Arginine [cytosol] + L-Glutamine [cytosol]

35. Cotransport of L-alanine and H+
   2 L-Alanine [extracellular] + 2 H+ [extracellular] ⇌ 2 L-Alanine [cytosol] + 2 H+ [cytosol]

36. Cotransport of L-serine and H+
   2 L-Serine [extracellular] + 2 H+ [extracellular] ⇌ 2 L-Serine [cytosol] + 2 H+ [cytosol]

37. Cotransport of L-glycine and H+
   2 Glycine [extracellular] + 2 H+ [extracellular] ⇌ 2 Glycine [cytosol] + 2 H+ [cytosol]

38. D-Glucose Transport Via Pep:Pyr Pts
   D-Glucose [extracellular] + Phosphoenolpyruvate [cytosol] → Pyruvate [cytosol] + D-glucose-6-phosphate [cytosol]

39. Trans-Rxnbwi-115362.Ce.Maizeexp.Asn_Asn
   L-Asparagine [extracellular] ⇌ L-Asparagine [cytosol]

40. Cotransport of L-cysteine and H+
   2 H+ [extracellular] + 2 L-Cysteine [extracellular] ⇌ 2 H+ [cytosol] + 2 L-Cysteine [cytosol]

41. L-threonine transport via diffusion (extracellular to periplasm)
   L-Threonine [extracellular] ⇌ L-Threonine [cytosol]

Subsystem: Transport